One subsystem of Clostridium_difficile_R20291_SEED_model (csbl/Jenior_CdifficileGENRE_2021), a genome-scale metabolic model of Clostridioides difficile R20291: 8 reactions and 6 genes.
The model file names no subsystems; reactions are grouped by the subsystem or pathway that their identifiers have in BiGG, VMH, KEGG or MetaCyc, so a group may be only a fragment of its pathway.

- H2O + NAD + 3-Methylsalicylaldehyde ⇌ NADH + 2 H+ + 3-Methylsalicylate in the cytosol_0. rxn04723 (EC 1.2.1.-), encoded by 645463.3.peg.3276.
- Fumarate + 2-Methylnaphthalene → Naphthyl-2-methyl-succinic acid in the cytosol_0. rxn04712 (EC 4.1.99.-), encoded by 645463.3.peg.295.
- NAD + (2-Naphthyl)methanol ⇌ NADH + H+ + 2-Naphthaldehyde in the cytosol_0. 2 naphthylmethanol NAD oxidoreductase (EC 1.1.1.1), encoded by 645463.3.peg.361 or 645463.3.peg.3007 or 645463.3.peg.3110 or 645463.3.peg.2965.
- H2O + NAD + 2-Naphthaldehyde ⇌ NADH + 2 H+ + 2-Naphthoic acid in the cytosol_0. rxn04737 (EC 1.2.1.-), encoded by 645463.3.peg.3276.
- H2O + NAD + Salicylaldehyde ⇌ NADH + 2 H+ + SALC in the cytosol_0. salicylaldehyde:NAD+ oxidoreductase (EC 1.2.1.-, 1.2.1.65), encoded by 645463.3.peg.3276.
- NAD + 1-Naphthalenemethanol ⇌ NADH + H+ + 1-Naphthaldehyde in the cytosol_0. 1 hydroxymethylnaphthalene NAD oxidoreductase (EC 1.1.1.1), encoded by 645463.3.peg.3110 or 645463.3.peg.2965 or 645463.3.peg.361 or 645463.3.peg.3007.
- H2O + NAD + 1-Naphthaldehyde ⇌ NADH + 2 H+ + 1-Naphthoic acid in the cytosol_0. rxn04727 (EC 1.2.1.-), encoded by 645463.3.peg.3276.
- H2O + NAD + 4-Hydroxymethylsalicylaldehyde ⇌ NADH + 2 H+ + 4-Hydroxymethylsalicylate in the cytosol_0. rxn04744 (EC 1.2.1.-), encoded by 645463.3.peg.3276.

Genes: 645463.3.peg.3276, 645463.3.peg.295, 645463.3.peg.361, 645463.3.peg.3007, 645463.3.peg.3110, 645463.3.peg.2965

Subsystem: Naphthalene degradation